bin.2.permissive (franciscozorrilla/metaGEM): Methionine Metabolism
Organism: an organism or community that the file does not name
18 reactions and 9 genes.
The model file names no subsystems; reactions are grouped by the subsystem or pathway that their identifiers have in BiGG, VMH, KEGG or MetaCyc, so a group may be only a fragment of its pathway.

- Acetyl-CoA + L-Homoserine <-> CoA + O Acetyl L homoserine in the cytosol. Homoserine O trans acetylase (EC 2.3.1.31), encoded by NODE_43_length_5533_cov_2_010770 or NODE_733_length_1250_cov_1_994979.
- Hydrogen sulfide + O Acetyl L homoserine -> Acetate + H+ + L-Homocysteine in the cytosol. O acetylhomoserine  thiol  lyase (EC 2.5.1.49), encoded by NODE_322_length_2569_cov_3_083930 or NODE_733_length_1250_cov_1_994979.
- S-Adenosyl-L-homocysteine + H2O <-> Adenosine + L-Homocysteine in the cytosol. Adenosylhomocysteinase (EC 3.3.1.1), no gene assigned.
- L-Homoserine + Succinyl-CoA -> CoA + O-Succinyl-L-homoserine in the cytosol. Homoserine O-succinyltransferase (EC 2.3.1.46), encoded by NODE_43_length_5533_cov_2_010770.
- L-Cysteine + O-Succinyl-L-homoserine -> L-Cystathionine + H+ + Succinate in the cytosol. O-succinylhomoserine lyase (L-cysteine) (EC 2.5.1.48), encoded by NODE_733_length_1250_cov_1_994979.
- L-Cystathionine + H2O -> 2-Oxobutanoate + L-Cysteine + Ammonium in the cytosol. Cystathionine g lyase (EC 4.4.1.1), no gene assigned.
- L-Cystathionine + H2O -> L-Homocysteine + Ammonium + Pyruvate in the cytosol. Cystathionine b-lyase (EC 4.4.1.8), encoded by NODE_868_length_856_cov_2_908864.
- Hydrogen sulfide + O-Succinyl-L-homoserine -> H+ + L-Homocysteine + Succinate in the cytosol. O-succinylhomoserine lyase (H2S) (EC 2.5.1.48), encoded by NODE_733_length_1250_cov_1_994979.
- S-Adenosyl-L-homocysteine + H2O -> Adenine + S-Ribosyl-L-homocysteine in the cytosol. S-adenosylhomocysteine nucleosidase (EC 3.2.2.9), encoded by NODE_722_length_1265_cov_3_601653.
- S-Ribosyl-L-homocysteine -> 4,5-dihydroxy-2,3-pentanedione + L-Homocysteine in the cytosol. S-ribosylhomocysteine cleavage enzyme (EC 4.4.1.21), encoded by NODE_398_length_2283_cov_3_257630.
- 4,5-dihydroxy-2,3-pentanedione -> (2R,4S)-2-methyl-2,4-dihydroxydihydrofuran-3-one in the cytosol. 4,5-dihydroxy-2,3-pentanedione cyclization (spontaneous), spontaneous (no gene).
- H2O + (2R,4S)-2-methyl-2,4-dihydroxydihydrofuran-3-one -> (2R,4S)-2-methyl-2,3,3,4-tetrahydroxytetrahydrofuran in the cytosol. (2R,4S)-2-methyl-2,3,3,4-tetrahydroxytetrahydrofuran synthesis (spontaneous), spontaneous (no gene).
- S-Adenosyl-L-methionine + Cytosine <-> S-Adenosyl-L-homocysteine + H+ + 5-Methylcytosine in the cytosol. Cytosine 5 methyltransferase (EC 2.1.1.37), no gene assigned.
- ATP + H2O + L-Methionine -> S-Adenosyl-L-methionine + Phosphate + Diphosphate in the cytosol. Methionine adenosyltransferase (EC 2.5.1.6), encoded by NODE_68_length_4900_cov_2_662539.
- Hydrogen peroxide + L-Methionine -> H2O + L-Methionine Sulfoxide in the cytosol. Methionine oxidation (spontaneous), spontaneous (no gene).
- L-Methionine Sulfoxide + Reduced thioredoxin -> H2O + L-Methionine + Oxidized thioredoxin in the cytosol. L-methionine-S-oxide reductase (EC 1.8.4.14), encoded by NODE_376_length_2374_cov_2_531263 or NODE_573_length_1666_cov_2_348231.
- Hydrogen peroxide + L-Methionine -> H2O + L-methionine-R-sulfoxide in the cytosol. Methionine oxidation 2 (spontaneous), spontaneous (no gene).
- L-methionine-R-sulfoxide + Reduced thioredoxin -> H2O + L-Methionine + Oxidized thioredoxin in the cytosol. L-methionine-R-sulfoxide reductase (EC 1.8.4.14), encoded by NODE_376_length_2374_cov_2_531263 or NODE_573_length_1666_cov_2_348231.